Purine metabolism - Mycoplasmoides gallisepticum NC96_1596-4-2P
KEGG pathway mgnc00230
Organism: Mycoplasmoides gallisepticum NC96_1596-4-2P (Prokaryotes > Bacteria > Mycoplasmatota > Mycoplasmoides)
Derived from the reference map by orthology, which does not show that the pathway is active here.
Only part of this genome's gene assignments is listed here.
Class: Metabolism > Nucleotide metabolism

Reactions
Inosine <=> Hypoxanthine. Inosine + Orthophosphate <=> Hypoxanthine + alpha-D-Ribose 1-phosphate (R01863, EC 2.4.2.1). Catalysed by purine-nucleoside phosphorylase: deoD (HFMG96NCA_4658).
AMP <=> ADP. ATP + AMP <=> 2 ADP (R00127, EC 2.7.4.3). Catalysed by adenylate kinase: adk (HFMG96NCA_0462).
GMP <=> GDP. ATP + GMP <=> ADP + GDP (R00332, EC 2.7.4.8). Catalysed by guanylate kinase: gmk (HFMG96NCA_5100).
Guanosine <=> Guanine. Guanosine + Orthophosphate <=> Guanine + alpha-D-Ribose 1-phosphate (R02147, EC 2.4.2.1). Catalysed by purine-nucleoside phosphorylase: deoD.
D-Ribose 5-phosphate => 5-Phospho-alpha-D-ribose 1-diphosphate. ATP + D-Ribose 5-phosphate <=> AMP + 5-Phospho-alpha-D-ribose 1-diphosphate (R01049, EC 2.7.6.1). Catalysed by ribose-phosphate pyrophosphokinase: prsA (HFMG96NCA_4592).
1-(5'-Phosphoribosyl)-5-amino-4-imidazolecarboxamide <=> 5-Amino-4-imidazolecarboxyamide. 1-(5'-Phosphoribosyl)-5-amino-4-imidazolecarboxamide + Diphosphate <=> 5-Amino-4-imidazolecarboxyamide + 5-Phospho-alpha-D-ribose 1-diphosphate (R04378, EC 2.4.2.7). Catalysed by adenine phosphoribosyltransferase: apt (HFMG96NCA_1517).
Hypoxanthine => IMP. IMP + Diphosphate <=> Hypoxanthine + 5-Phospho-alpha-D-ribose 1-diphosphate (R01132, EC 2.4.2.8). Catalysed by hypoxanthine phosphoribosyltransferase: hpt (HFMG96NCA_0173).
Adenine <=> Deoxyadenosine. Deoxyadenosine + Orthophosphate <=> Adenine + 2-Deoxy-D-ribose 1-phosphate (R02557, EC 2.4.2.1). Catalysed by purine-nucleoside phosphorylase: deoD.
dAMP <=> dADP. ATP + dAMP <=> ADP + dADP (R01547, EC 2.7.4.3). Catalysed by adenylate kinase: adk.
Deoxyinosine <=> Hypoxanthine. Deoxyinosine + Orthophosphate <=> Hypoxanthine + 2-Deoxy-D-ribose 1-phosphate (R02748, EC 2.4.2.1). Catalysed by purine-nucleoside phosphorylase: deoD.
AMP <=> Adenine. AMP + Diphosphate <=> Adenine + 5-Phospho-alpha-D-ribose 1-diphosphate (R00190, EC 2.4.2.7). Catalysed by adenine phosphoribosyltransferase: apt.
Adenosine <=> Adenine. Adenosine + Orthophosphate <=> Adenine + alpha-D-Ribose 1-phosphate (R01561, EC 2.4.2.1). Catalysed by purine-nucleoside phosphorylase: deoD.
Xanthine => Xanthosine 5'-phosphate. Xanthosine 5'-phosphate + Diphosphate <=> Xanthine + 5-Phospho-alpha-D-ribose 1-diphosphate (R02142, EC 2.4.2.8). Catalysed by hypoxanthine phosphoribosyltransferase: hpt.
Xanthosine <=> Xanthine. Xanthosine + Orthophosphate <=> Xanthine + alpha-D-Ribose 1-phosphate (R02297, EC 2.4.2.1). Catalysed by purine-nucleoside phosphorylase: deoD.
ADP => dADP. dADP + Thioredoxin disulfide + H2O <=> Thioredoxin + ADP (R02017, EC 1.17.4.1). Catalysed by ribonucleoside-diphosphate reductase alpha chain: nrdA (HFMG96NCA_0330); ribonucleoside-diphosphate reductase beta chain: nrdF (HFMG96NCA_0342).
Guanine => GMP. GMP + Diphosphate <=> Guanine + 5-Phospho-alpha-D-ribose 1-diphosphate (R01229, EC 2.4.2.8). Catalysed by hypoxanthine phosphoribosyltransferase: hpt.
GDP => dGDP. dGDP + Thioredoxin disulfide + H2O <=> GDP + Thioredoxin (R02019, EC 1.17.4.1). Catalysed by ribonucleoside-diphosphate reductase alpha chain: nrdA; ribonucleoside-diphosphate reductase beta chain: nrdF.
dGMP <=> dGDP. ATP + dGMP <=> ADP + dGDP (R02090, EC 2.7.4.8). Catalysed by guanylate kinase: gmk.
dZMP => dZDP. dZMP + ATP <=> dZDP + ADP (R12852, EC 2.7.4.8). Catalysed by guanylate kinase: gmk.
Deoxyguanosine <=> Guanine. Deoxyguanosine + Orthophosphate <=> Guanine + 2-Deoxy-D-ribose 1-phosphate (R01969, EC 2.4.2.1). Catalysed by purine-nucleoside phosphorylase: deoD.
GTP => Guanosine 3'-diphosphate 5'-triphosphate. ATP + GTP <=> AMP + Guanosine 3'-diphosphate 5'-triphosphate (R00429, EC 2.7.6.5). Catalysed by GTP diphosphokinase / guanosine-3',5'-bis(diphosphate) 3'-diphosphatase: spoT (HFMG96NCA_1481).
Guanosine 3',5'-bis(diphosphate) <=> GDP. Guanosine 3',5'-bis(diphosphate) + H2O <=> GDP + Diphosphate (R00336, EC 3.1.7.2). Catalysed by GTP diphosphokinase / guanosine-3',5'-bis(diphosphate) 3'-diphosphatase: spoT.

Modules complete in this genome
PRPP biosynthesis, ribose-5P => PRPP (M00005)
